Achromobacter xylosoxidans GCA_025818255.1 (cristalzucsd/Achromobacter_xylosoxidans): Pyruvate metabolism
Organism: Achromobacter xylosoxidans
8 reactions and 10 genes.
The model file names no subsystems; reactions are grouped by the subsystem or pathway that their identifiers have in BiGG, VMH, KEGG or MetaCyc, so a group may be only a fragment of its pathway.

- Acetate + ATP + CoA → Acetyl-CoA + Diphosphate + AMP in the cytoplasm. Acetyl-CoA synthetase (EC 6.2.1.1), encoded by G_MCV6901109__46__1 or G_MCV6902533__46__1 or G_MCV6904765__46__1 or G_MCV6902502__46__1. Rhea 23179, 23178; KEGG R00235; MetaNetX MNXR95413.
- NAD+ + CoA + Acetaldehyde ⇌ H+ + Acetyl-CoA + NADH in the cytoplasm. Acetaldehyde dehydrogenase (acetylating) (EC 1.2.1.10), encoded by G_MCV6901693__46__1. Rhea 23290, 23291; KEGG R00228; MetaNetX MNXR95210.
- 2 Flavodoxin semi oxidized + Pyruvate + CoA ⇌ 2 Flavodoxin reduced + H+ + Acetyl-CoA + CO2 in the cytoplasm. Pyruvate synthase, no gene assigned. MetaNetX MNXR103064.
- Acetate + ATP ⇌ Acetyl phosphate + ADP in the cytoplasm. Acetate kinase (EC 2.7.2.15, 2.7.2.1), encoded by G_MCV6903353__46__1 or G_MCV6903353__46__1. Rhea 11354, 11355; KEGG R00315; MetaNetX MNXR95269.
- NAD+ + Ethanol ⇌ H+ + NADH + Acetaldehyde in the cytoplasm. Alcohol dehydrogenase (ethanol) (EC 1.1.1.71, 1.1.1.1), encoded by G_MCV6901693__46__1 or G_MCV6903745__46__1 or G_MCV6905866__46__1. Rhea 25292, 25290; KEGG R00754; MetaNetX MNXR95725.
- H+ + Oxaloacetate → Pyruvate + CO2 in the cytoplasm. Oxaloacetate decarboxylase (EC 4.1.1.3, 1.1.1.38, 1.1.1.40), encoded by G_MCV6905489__46__1. Rhea 15641, 15642; KEGG R00217; MetaNetX MNXR102097.
- Pyruvate + CoA → Acetyl-CoA + Formate in the cytoplasm. Pyruvate formate lyase (EC 2.3.1.54), no gene assigned. Rhea 11847, 11845; KEGG R00212; MetaNetX MNXR102514.
- H+ + Formate → Hydrogen + CO2 in the cytoplasm. Formate-hydrogen lyase, encoded by G_MCV6904808__46__1. Rhea 27611, 27610; MetaNetX MNXR99594. Closed in the default model.

Genes: G_MCV6901693__46__1, G_MCV6901109__46__1, G_MCV6902533__46__1, G_MCV6904765__46__1, G_MCV6902502__46__1, G_MCV6903353__46__1, G_MCV6903745__46__1, G_MCV6905866__46__1, G_MCV6905489__46__1, G_MCV6904808__46__1